Amino sugar and nucleotide sugar metabolism in Bifidobacterium animalis subsp. lactis BLC1
Subsystem of Path2Models BMID000000142006, a genome-scale metabolic model of Bifidobacterium animalis subsp. lactis BLC1. It holds 24 reactions and 20 genes.
The model assigns no subsystems; reactions are grouped by the KEGG pathway of their KEGG reaction, so a group may be only a fragment of its pathway. Arrows are two-way because the pipeline did not curate directions.

1. UDP-glucose 4-epimerase (MNXR55998_i), EC 5.1.3.2
   UDP-D-glucose(2-) ⇌ UDP-alpha-D-galactose  (intracellular)
   Genes: BLC1_0442

2. UDP-glucose:alpha-D-galactose-1-phosphate uridylyltransferase (MNXR56013_i), EC 2.7.7.12
   alpha-D-galactose 1-phosphate(2-) + UDP-D-glucose(2-) ⇌ alpha-D-glucose 1-phosphate(2-) + UDP-alpha-D-galactose  (intracellular)
   Genes: BLC1_1309

3. alpha-D-Glucose 1-phosphate 1,6-phosphomutase (MNXR34277_i), EC 5.4.2.10, 5.4.2.2, 5.4.2.5, 5.4.2.6, 5.4.2.8
   alpha-D-glucose 6-phosphate(2-) ⇌ alpha-D-glucose 1-phosphate(2-)  (intracellular)
   Genes: BLC1_0407

4. UTP:alpha-D-glucose-1-phosphate uridylyltransferase (MNXR37123_i), EC 2.7.7.9
   H(+) + diphosphate(3-) + UDP-D-glucose(2-) ⇌ H(+) + UTP (3-) + alpha-D-glucose 1-phosphate(2-)  (intracellular)
   Genes: BLC1_0773

5. ATP:alpha-D-glucose-1-phosphate adenylyltransferase (MNXR33815_i), EC 2.7.7.27
   H(+) + ATP + alpha-D-glucose 1-phosphate(2-) ⇌ diphosphate(3-) + ADP-D-glucose  (intracellular)
   Genes: BLC1_0872

6. UTP:N-acetyl-alpha-D-glucosamine-1-phosphate uridylyltransferase (MNXR5200_i), EC 2.7.7.23
   H(+) + diphosphate(3-) + UDP-N-acetyl-alpha-D-glucosamine(2-) ⇌ H(+) + UTP (3-) + N-acetyl-alpha-D-glucosamine 1-phosphate(2-)  (intracellular)
   Genes: BLC1_0713

7. Acetyl-CoA:D-glucosamine-1-phosphate N-acetyltransferase (MNXR2417_i), EC 2.3.1.157
   H(+) + CoA + N-acetyl-alpha-D-glucosamine 1-phosphate(2-) ⇌ acetyl-CoA(4-) + alpha-D-glucosamine 1-phosphate(1-)  (intracellular)
   Genes: BLC1_0713

8. D-Glucosamine 1-phosphate 1,6-phosphomutase (MNXR4183_i), EC 5.4.2.10, 5.4.2.2
   alpha-D-glucosamine 1-phosphate(1-) ⇌ 2-ammonio-2-deoxy-D-glucopyranose 6-phosphate(1-)  (intracellular)
   Genes: BLC1_1283

9. L-glutamine:D-fructose-6-phosphate isomerase (deaminating) (MNXR37162_i), EC 2.6.1.16
   L-glutamine zwitterion + beta-D-fructofuranose 6-phosphate(2-) ⇌ 2-ammonio-2-deoxy-D-glucopyranose 6-phosphate(1-) + L-glutamate  (intracellular)
   Genes: BLC1_0528 or BLC1_1533

10. D-glucosamine-6-phosphate aminohydrolase (ketol isomerizing) (MNXR37125_i), EC 3.5.99.6
   H2O + 2-ammonio-2-deoxy-D-glucopyranose 6-phosphate(1-) ⇌ NH4(+) + beta-D-fructofuranose 6-phosphate(2-)  (intracellular)
   Genes: BLC1_1533 or BLC1_0528

11. alpha-D-Glucose 6-phosphate ketol-isomerase (MNXR35757_i), EC 5.3.1.9
   beta-D-fructofuranose 6-phosphate(2-) ⇌ alpha-D-glucose 6-phosphate(2-)  (intracellular)
   Genes: BLC1_0281

12. Polyphosphate:D-glucose 6-phosphotransferase (MNXR14977_i), EC 2.7.1.63
   an oligophosphate + alpha-D-glucose ⇌ an oligophosphate + alpha-D-glucose 6-phosphate(2-)  (intracellular)
   Genes: BLC1_0663

13. ATP:alpha-D-glucose 6-phosphotransferase (MNXR14890_i), EC 2.7.1.1, 2.7.1.2
   H(+) + alpha-D-glucose 6-phosphate(2-) + ADP ⇌ ATP + alpha-D-glucose  (intracellular)
   Genes: BLC1_0663

14. ATP:D-fructose 6-phosphotransferase (MNXR35952_i), EC 2.7.1.1, 2.7.1.4
   H(+) + ADP + beta-D-fructofuranose 6-phosphate(2-) ⇌ beta-D-fructofuranose + ATP  (intracellular)
   Genes: BLC1_1137

15. D-mannose-6-phosphate aldose-ketose-isomerase (MNXR35641_i), EC 5.3.1.8
   beta-D-fructofuranose 6-phosphate(2-) ⇌ D-mannopyranose 6-phosphate(2-)  (intracellular)
   Genes: BLC1_0430

16. UTP:alpha-D-galactose-1-phosphate uridylyltransferase (MNXR55540_i), EC 2.7.7.10
   H(+) + diphosphate(3-) + UDP-alpha-D-galactose ⇌ H(+) + UTP (3-) + alpha-D-galactose 1-phosphate(2-)  (intracellular)
   Genes: BLC1_1309

17. ATP:D-galactose 1-phosphotransferase (MNXR32659_i), EC 2.7.1.6
   H(+) + alpha-D-galactose 1-phosphate(2-) + ADP ⇌ ATP + D-galactopyranose  (intracellular)
   Genes: BLC1_1308

18. Phosphoenolpyruvate:UDP-N-acetyl-D-glucosamine 1-carboxyvinyl-transferase (MNXR55980_i), EC 2.5.1.7
   UDP-N-acetyl-alpha-D-glucosamine(2-) + phosphoenolpyruvate ⇌ UDP-N-acetyl-3-O-(1-carboxylatovinyl)-alpha-D-glucosamine + phosphate  (intracellular)
   Genes: BLC1_0235

19. UDP-N-acetylmuramate:NADP+ oxidoreductase (MNXR56251_i), EC 1.1.1.158
   H(+) + NADH(2-) + UDP-N-acetyl-3-O-(1-carboxylatovinyl)-alpha-D-glucosamine ⇌ UDP-N-acetyl-alpha-D-muramate + NAD(+)  (intracellular)
   Genes: BLC1_0347

20. UDP-glucose:NAD+ 6-oxidoreductase (MNXR24865_i), EC 1.1.1.22
   H2O + UDP-D-glucose(2-) + 2 NAD(+) ⇌ 3 H(+) + 2 NADH(2-) + UDP-alpha-D-glucuronate(3-)  (intracellular)
   Genes: BLC1_1345

21. UDP-N-acetylmuramate:NADP+ oxidoreductase (MNXR55988_i), EC 1.1.1.158
   H(+) + UDP-N-acetyl-3-O-(1-carboxylatovinyl)-alpha-D-glucosamine + NADPH ⇌ NADP(+) + UDP-N-acetyl-alpha-D-muramate  (intracellular)
   Genes: BLC1_0347

22. chitobiose N-acetylglucosaminohydrolase (MNXR5635_i), EC 3.2.1.52
   N,N'-diacetylchitobiose + H2O ⇌ 2 N-acetyl-D-glucosamine  (intracellular)
   Genes: BLC1_0982

23. D-xylose xylohydrolase (MNXR14817_i), EC 3.2.1.37
   H2O + 1,4-beta-D-Xylan ⇌ D-xylose + 1,4-beta-D-Xylan  (intracellular)
   Genes: BLC1_0493

24. alpha-L-arabinan arabinofuranohydrolase (MNXR14886_i), EC 3.2.1.55
   H2O + Arabinan ⇌ L-arabinopyranose + Arabinan  (intracellular)
   Genes: BLC1_0058